One subsystem of KBase model GCF_000015725.1, a genome-scale metabolic model of Methylibium petroleiphilum PM1: 3 reactions and 1 gene.
The model file names no subsystems; reactions are grouped by the subsystem or pathway that their identifiers have in BiGG, VMH, KEGG or MetaCyc, so a group may be only a fragment of its pathway.

reaction | equation | compartment | EC | gene rule | PMID
salicylate,NADH:oxygen oxidoreductase (1-hydroxylating,decarboxylating) | NADH + O2 + 2 H+ + 3-Methylsalicylate -> H2O + NAD + CO2 + 3-Methylcatechol | cytosol | 1.14.13.1 | MPE_RS16560 | -
salicylate,NADH:oxygen oxidoreductase (1-hydroxylating,decarboxylating) | NADH + O2 + 2 H+ + m-Cresotic acid -> H2O + NAD + CO2 + 4-Methylcatechol | cytosol | 1.14.13.1 | MPE_RS16560 | -
salicylate,NADH:oxygen oxidoreductase (1-hydroxylating,decarboxylating) | NADH + O2 + 2 H+ + 4-Hydroxymethylsalicylate -> H2O + NAD + CO2 + 4-Hydroxymethylcatechol | cytosol | 1.14.13.1 | MPE_RS16560 | -

Subsystem: Naphthalene degradation